One subsystem of EMBL GEMs Olsenella uli DSM 7084, a genome-scale metabolic model of Olsenella uli DSM 7084: 9 reactions and 6 genes.
The model file names no subsystems; reactions are grouped by the subsystem or pathway that their identifiers have in BiGG, VMH, KEGG or MetaCyc, so a group may be only a fragment of its pathway.

1. Isoleucine transaminase, EC 2.6.1.42
   2-Oxoglutarate + L-Isoleucine ⇌ (S)-3-Methyl-2-oxopentanoate + L-Glutamate  (cytosol)
   Genes: OLSU_RS06925 [WP_013252239_1]

2. Leucine transaminase, EC 2.6.1.67
   2-Oxoglutarate + L-Leucine ⇌ 4-Methyl-2-oxopentanoate + L-Glutamate  (cytosol)
   Genes: OLSU_RS06925 [WP_013252239_1]

3. Valine transaminase, EC 2.6.1.6
   2-Oxoglutarate + L-Valine ⇌ 3-Methyl-2-oxobutanoate + L-Glutamate  (cytosol)
   Genes: OLSU_RS06925 [WP_013252239_1]

4. 2-isopropylmalate synthase, EC 2.3.3.13
   3-Methyl-2-oxobutanoate + Acetyl-CoA + H2O → 3-Carboxy-3-hydroxy-4-methylpentanoate + CoA + H+  (cytosol)
   Genes: OLSU_RS07715 [WP_013252396_1]

5. 2-isopropylmalate hydratase, EC 4.2.1.33
   2-Isopropylmaleate + H2O ⇌ 3-Carboxy-3-hydroxy-4-methylpentanoate  (cytosol)
   Genes: leuD [WP_013252394_1] and WP_041549531.1

6. 3-isopropylmalate dehydrogenase, EC 1.1.1.85
   3-Carboxy-2-hydroxy-4-methylpentanoate + NAD+ → 3-Carboxy-4-methyl-2-oxopentanoate + H+ + NADH  (cytosol)
   Genes: leuB [WP_013252393_1]

7. 2-Oxo-4-methyl-3-carboxypentanoate decarboxylation, EC 1.1.1.85
   3-Carboxy-4-methyl-2-oxopentanoate + H+ → 4-Methyl-2-oxopentanoate + CO2  (cytosol)
   Genes: leuB [WP_013252393_1] (can also be spontaneous)

8. 3-isopropylmalate dehydratase, EC 4.2.1.33
   3-Carboxy-2-hydroxy-4-methylpentanoate ⇌ 2-Isopropylmaleate + H2O  (cytosol)
   Genes: leuD [WP_013252394_1] and WP_041549531.1

9. L-threonine deaminase, EC 4.3.1.19
   L-Threonine → 2-Oxobutanoate + Ammonium  (cytosol)
   Genes: OLSU_RS00385 [WP_013250957_1]

Subsystem: Valine, leucine, and isoleucine metabolism